Maribacter_algarum (AuReMe/HoloInteract): stachyose degradation
Organism: Maribacter algarum (ex Zhang et al. 2020)
5 reactions and 6 genes.

- stachyose + H2O => raffinose + α-D-galactopyranose in the cytosol. alpha-galactosidase, encoded by (FEE95_RS11660) or (FEE95_RS03450).
- α-D-galactopyranose + ATP <=> H+ + α-D-galactose 1-phosphate + ADP in the cytosol. galactokinase, encoded by (FEE95_RS14005) or (FEE95_RS09775).
- UDP-α-D-glucose + α-D-galactose 1-phosphate <=> UDP-α-D-galactose + α-D-glucopyranose 1-phosphate in the cytosol. UDP-glucose--hexose-1-phosphate uridylyltransferase, encoded by FEE95_RS14010.
- UDP-α-D-glucose <=> UDP-α-D-galactose in the cytosol. UDP-glucose 4-epimerase GalE, encoded by FEE95_RS02650.
- raffinose + H2O => α-D-galactopyranose + sucrose in the cytosol. alpha-galactosidase, encoded by (FEE95_RS11660) or (FEE95_RS03450).